ammonia assimilation cycle III in an organism or community that the file does not name
Subsystem of bin_013 (David-Lee86/min-com-choc), a genome-scale metabolic model of an organism or community that the file does not name. It holds 3 reactions and 8 genes.

1. L-Glutamate:NADP+ oxidoreductase (deaminating)
   ammonia + 2-oxoglutarate + NADPH + 2 H+ -> L-glutamate + NADP+ + H2O  (cytosol)

2. L-Glutamate:ammonia ligase (ADP-forming)
   ammonium + L-glutamate + ATP -> H+ + L-glutamine + ADP + phosphate  (cytosol)
   Genes: (bin_013_contig37_60211_60948_-) or (bin_013_contig20_136_552_-) or (bin_013_contig32_61713_62414_+) or (bin_013_contig32_61081_61584_+) or (bin_013_contig20_704_1693_-) or (bin_013_contig37_59540_60181_-)

3. L-Glutamine amidohydrolase
   L-glutamine + H2O -> L-glutamate + ammonia + H+  (cytosol)
   Genes: (bin_013_contig43_1596_2399_+) or (bin_013_contig27_43320_44123_+)